Nicotinate and nicotinamide metabolism in Lactobacillus johnsonii
Subsystem of Lactobacillus johnsonii strain DPPM (Tjmoutinho/Lactobacillus), a genome-scale metabolic model of Lactobacillus johnsonii. It holds 8 reactions and 7 genes.
The model file names no subsystems; reactions are grouped by the subsystem or pathway that their identifiers have in BiGG, VMH, KEGG or MetaCyc, so a group may be only a fragment of its pathway.

1. Nicotinamide amidohydrolase (rxn00938_c), EC 3.5.1.19, 3.5.1.4
   H2O + Nicotinamide => NH3 + Niacin  (cytosol)
   Genes: 33959_._354_._peg_._274

2. Nicotinate D-ribonucleotide:diphosphate phosphoribosyltransferase (rxn01265_c), EC 2.4.2.11
   PPi + Nicotinate ribonucleotide <=> PRPP + Niacin  (cytosol)
   Genes: 33959_._354_._peg_._1241

3. Nicotinate-nucleotide:pyrophosphate phosphoribosyltransferase (carboxylating) (rxn02402_c), EC 2.4.2.19
   H+ + PRPP + Quinolinate => CO2 + PPi + Nicotinate ribonucleotide  (cytosol)
   Genes: 33959_._354_._peg_._1538

4. ATP:nicotinamide-nucleotide adenylyltransferase (rxn02155_c), EC 2.7.7.1, 2.7.7.18
   ATP + Nicotinate ribonucleotide <=> PPi + Deamido-NAD  (cytosol)
   Genes: 33959_._354_._peg_._1346 or 33959_._354_._peg_._1346

5. deamido-NAD+:ammonia ligase (AMP-forming) (rxn00138_c), EC 6.3.1.5, 6.3.5.1
   ATP + NH3 + Deamido-NAD => NAD + PPi + AMP + 2 H+  (cytosol)
   Genes: 33959_._354_._peg_._1242

6. ATP:N-ribosylnicotinamide 5'-phosphotransferase (rxn01671_c), EC 2.7.1.22
   ATP + N-Ribosylnicotinamide <=> ADP + H+ + Nicotinamide ribonucleotide  (cytosol)
   Genes: 33959_._354_._peg_._417

7. ATP:nicotinamide-nucleotide adenylyltransferase (rxn00105_c), EC 2.7.7.1, 2.7.7.18
   ATP + Nicotinamide ribonucleotide <=> NAD + PPi  (cytosol)
   Genes: 33959_._354_._peg_._1346

8. ATP:NAD+ 2'-phosphotransferase (rxn00077_c), EC 2.7.1.23
   ATP + NAD <=> NADP + ADP + H+  (cytosol)
   Genes: 33959_._354_._peg_._1401

Genes: 33959_._354_._peg_._1538, 33959_._354_._peg_._274, 33959_._354_._peg_._1346, 33959_._354_._peg_._1241, 33959_._354_._peg_._417, 33959_._354_._peg_._1401, 33959_._354_._peg_._1242